One subsystem of Path2Models BMID000000141335, a genome-scale metabolic model of Lactobacillus reuteri (strain JCM 1112): 1 reaction and 2 genes.
The model assigns no subsystems; reactions are grouped by the KEGG pathway of their KEGG reaction, so a group may be only a fragment of its pathway. Arrows are two-way because the pipeline did not curate directions.

reaction | equation | compartment | EC | gene rule | PMID
L-ribulose-5-phosphate 4-epimerase | D-xylulose 5-phosphate(2-) <-> L-ribulose 5-phosphate(2-) | intracellular | 5.1.3.4 | LAR_0469 or MetaCyc_GHNR_491_MONOMER | -

Genes: LAR_0469, MetaCyc_GHNR_491_MONOMER

Subsystem: Ascorbate and aldarate metabolism